ecModel_batch (SysBioChalmers/EnzymeConstrained_humanModels): Aminoacyl-tRNA biosynthesis
Organism: Homo sapiens
20 reactions and 20 genes.

reaction | equation | compartment | EC | gene rule | PMID
(No1) | ATP [cytosol] + tRNA(tyr) [cytosol] + tyrosine [cytosol] + 3.6075e-05 prot_P54577 [extracellular] => AMP [cytosol] + L-tyrosyl-tRNA(tyr) [cytosol] + PPi [cytosol] | several | - | YARS1 | -
(No1) | alanine [cytosol] + ATP [cytosol] + tRNA(ala) [cytosol] + 2.3148e-06 prot_P49588 [extracellular] => AMP [cytosol] + L-alanyl-tRNA(ala) [cytosol] + PPi [cytosol] | several | - | AARS1 | -
(No1) | arginine [cytosol] + ATP [cytosol] + tRNA(arg) [cytosol] + 1.7921e-05 prot_P54136 [extracellular] => AMP [cytosol] + L-arginyl-tRNA(arg) [cytosol] + PPi [cytosol] | several | - | RARS1 | -
(No1) | asparagine [cytosol] + ATP [cytosol] + tRNA(asn) [cytosol] + 2.7503e-05 prot_O43776 [extracellular] => AMP [cytosol] + L-asparaginyl-tRNA(asn) [cytosol] + PPi [cytosol] | several | - | NARS1 | -
(No1) | aspartate [cytosol] + ATP [cytosol] + tRNA(asp) [cytosol] + 4.1459e-05 prot_P14868 [extracellular] => AMP [cytosol] + L-aspartyl-tRNA(asp) [cytosol] + PPi [cytosol] | several | - | DARS1 | -
(No1) | ATP [cytosol] + cysteine [cytosol] + tRNA(cys) [cytosol] + 1.9562e-06 prot_P49589 [extracellular] => AMP [cytosol] + L-cysteinyl-tRNA(cys) [cytosol] + PPi [cytosol] | several | - | CARS1 | -
(No1) | ATP [cytosol] + glutamine [cytosol] + tRNA(gln) [cytosol] + 9.9206e-05 prot_P47897 [extracellular] => AMP [cytosol] + L-glutaminyl-tRNA(gln) [cytosol] + PPi [cytosol] | several | - | QARS1 | -
(No1) | ATP [cytosol] + glutamate [cytosol] + tRNA(glu) [cytosol] + 3.4294e-06 prot_P07814 [extracellular] => AMP [cytosol] + L-glutamyl-tRNA(glu) [cytosol] + PPi [cytosol] | several | - | EPRS1 | -
(No1) | ATP [cytosol] + glycine [cytosol] + tRNA(gly) [cytosol] + 1.6693e-05 prot_P41250 [extracellular] => AMP [cytosol] + glycyl-tRNA(gly) [cytosol] + PPi [cytosol] | several | - | GARS1 | -
(No1) | ATP [cytosol] + histidine [cytosol] + tRNA(his) [cytosol] + 6.9444e-06 prot_P12081 [extracellular] => AMP [cytosol] + L-histidyl-tRNA(his) [cytosol] + PPi [cytosol] | several | - | HARS1 | -
(No1) | ATP [cytosol] + isoleucine [cytosol] + tRNA(ile) [cytosol] + 2.6709e-06 prot_P41252 [extracellular] => AMP [cytosol] + L-isoleucyl-tRNA(ile) [cytosol] + PPi [cytosol] | several | - | IARS1 | -
(No1) | ATP [cytosol] + leucine [cytosol] + tRNA(leu) [cytosol] + 0.00034722 prot_Q9P2J5 [extracellular] => AMP [cytosol] + L-leucyl-tRNA(leu) [cytosol] + PPi [cytosol] | several | - | LARS1 | -
(No1) | ATP [cytosol] + lysine [cytosol] + tRNA(lys) [cytosol] + 6.4901e-06 prot_Q15046 [extracellular] => AMP [cytosol] + L-lysyl-tRNA(lys) [cytosol] + PPi [cytosol] | several | - | KARS1 | -
(No1) | ATP [cytosol] + methionine [cytosol] + tRNA(met) [cytosol] + 0.0084175 prot_P56192 [extracellular] => AMP [cytosol] + L-methionyl-tRNA(met) [cytosol] + PPi [cytosol] | several | - | MARS1 | -
(No1) | ATP [cytosol] + phenylalanine [cytosol] + tRNA(phe) [cytosol] + 9.5785e-05 prot_Q9NSD9 [extracellular] + 9.5785e-05 prot_Q9Y285 [extracellular] => AMP [cytosol] + L-phenylalanyl-tRNA(phe) [cytosol] + PPi [cytosol] | several | - | FARSB and FARSA | -
(No1) | ATP [cytosol] + proline [cytosol] + tRNA(pro) [cytosol] + 3.4294e-06 prot_P07814 [extracellular] => AMP [cytosol] + L-prolyl-tRNA(pro) [cytosol] + PPi [cytosol] | several | - | EPRS1 | -
(No1) | ATP [cytosol] + serine [cytosol] + tRNA(ser) [cytosol] + 7.1225e-05 prot_P49591 [extracellular] => AMP [cytosol] + L-seryl-tRNA(ser) [cytosol] + PPi [cytosol] | several | - | SARS1 | -
(No1) | ATP [cytosol] + threonine [cytosol] + tRNA(thr) [cytosol] + 3.0864e-06 prot_P26639 [extracellular] => AMP [cytosol] + L-threonyl-tRNA(thr) [cytosol] + PPi [cytosol] | several | - | TARS1 | -
(No1) | ATP [cytosol] + tRNA(trp) [cytosol] + tryptophan [cytosol] + 0.00019841 prot_P23381 [extracellular] => AMP [cytosol] + L-tryptophanyl-tRNA(trp) [cytosol] + PPi [cytosol] | several | - | WARS1 | -
(No1) | ATP [cytosol] + tRNA(val) [cytosol] + valine [cytosol] + 5.5556e-06 prot_P26640 [extracellular] => AMP [cytosol] + L-valyl-tRNA(val) [cytosol] + PPi [cytosol] | several | - | VARS1 | -

Genes: YARS1, AARS1, RARS1, NARS1, DARS1, CARS1, QARS1, EPRS1, GARS1, HARS1, IARS1, LARS1, KARS1, MARS1, FARSB, FARSA, SARS1, TARS1, WARS1, VARS1